# Tyrosine metabolism - Mycobacterium sp. MS1601
KEGG pathway myw00350
Organism: Mycobacterium sp. MS1601 (Prokaryotes > Bacteria > Actinomycetota > Mycobacterium)
Genes are placed on KEGG's reference pathway by orthology. The organism may not use every step.
Class: Metabolism > Amino acid metabolism

Reactions:
* L-Tyrosine <=> 3-(4-Hydroxyphenyl)pyruvate. L-Tyrosine + 2-Oxoglutarate <=> 3-(4-Hydroxyphenyl)pyruvate + L-Glutamate (R00734, EC 2.6.1.1, 2.6.1.9). Catalysed by aspartate aminotransferase: BVC93_09340; histidinol-phosphate aminotransferase: BVC93_10885, BVC93_27960.
* Homogentisate => 4-Maleylacetoacetate. Homogentisate + Oxygen <=> 4-Maleylacetoacetate (R02519, EC 1.13.11.5). Catalysed by homogentisate 1,2-dioxygenase: BVC93_01235.
* Tyramine => 4-Hydroxyphenylacetaldehyde. Tyramine + H2O + Oxygen <=> 4-Hydroxyphenylacetaldehyde + Ammonia + Hydrogen peroxide (R02382, EC 1.4.3.21, 1.4.3.4, 1.4.3.-). Catalysed by monoamine oxidase: BVC93_01395, BVC93_08970, BVC93_10605; primary-amine oxidase: BVC93_24155, tynA (BVC93_30330); tyramine oxidase subunit B: BVC93_03380.
* 3-Fumarylpyruvate => Pyruvate + Fumarate. 3-Fumarylpyruvate + H2O <=> Fumarate + Pyruvate (R01085, EC 3.7.1.20). Catalysed by fumarylpyruvate hydrolase: BVC93_13640.
* 4-Hydroxyphenylacetate => 3,4-Dihydroxyphenylacetate. 4-Hydroxyphenylacetate + Oxygen + NADH + H+ <=> 3,4-Dihydroxyphenylacetate + NAD+ + H2O (R02698, EC 1.14.14.9). Catalysed by 4-hydroxyphenylacetate 3-monooxygenase: BVC93_00465, BVC93_19055, BVC93_26285.
* 2,4-Dihydroxyhept-2-enedioate => Succinate semialdehyde. Succinate semialdehyde + Pyruvate <=> 2,4-Dihydroxyhept-2-enedioate (R01647, EC 4.1.2.52). Catalysed by 4-hydroxy-2-oxoheptanedioate aldolase: BVC93_09345.
* Succinate semialdehyde => Succinate. Succinate semialdehyde + NAD+ + H2O <=> Succinate + NADH + H+ (R00713, EC 1.2.1.16). Catalysed by succinate-semialdehyde dehydrogenase / glutarate-semialdehyde dehydrogenase: BVC93_06620, BVC93_07835, BVC93_10665, BVC93_24720.
* Succinate semialdehyde => Succinate. Succinate semialdehyde + NADP+ + H2O <=> Succinate + NADPH + H+ (R00714, EC 1.2.1.16, 1.2.1.79). Catalysed by succinate-semialdehyde dehydrogenase / glutarate-semialdehyde dehydrogenase: BVC93_06620, BVC93_07835, BVC93_10665, BVC93_24720.
* Dopamine => 3,4-Dihydroxyphenylacetaldehyde. Dopamine + H2O + Oxygen <=> 3,4-Dihydroxyphenylacetaldehyde + Ammonia + Hydrogen peroxide (R04300, EC 1.4.3.21, 1.4.3.4, 1.4.3.-). Catalysed by monoamine oxidase: BVC93_01395, BVC93_08970, BVC93_10605; primary-amine oxidase: BVC93_24155, tynA; tyramine oxidase subunit B: BVC93_03380.
* 3-Methoxytyramine => 3-Methoxy-4-hydroxyphenylacetaldehyde. 3-Methoxytyramine + H2O + Oxygen <=> 3-Methoxy-4-hydroxyphenylacetaldehyde + Hydrogen peroxide + Ammonia (R04890, EC 1.4.3.4). Catalysed by monoamine oxidase: BVC93_01395, BVC93_08970, BVC93_10605.
* L-Noradrenaline => 3,4-Dihydroxymandelaldehyde. L-Noradrenaline + H2O + Oxygen <=> 3,4-Dihydroxymandelaldehyde + Ammonia + Hydrogen peroxide (R02532, EC 1.4.3.4). Catalysed by monoamine oxidase: BVC93_01395, BVC93_08970, BVC93_10605.
* L-Normetanephrine => 3-Methoxy-4-hydroxyphenylglycolaldehyde. L-Normetanephrine + H2O + Oxygen <=> 3-Methoxy-4-hydroxyphenylglycolaldehyde + Ammonia + Hydrogen peroxide (R04893, EC 1.4.3.4). Catalysed by monoamine oxidase: BVC93_01395, BVC93_08970, BVC93_10605.
* L-Adrenaline => 3,4-Dihydroxymandelaldehyde. L-Adrenaline + H2O + Oxygen <=> 3,4-Dihydroxymandelaldehyde + Methylamine + Hydrogen peroxide (R02919, EC 1.4.3.4). Catalysed by monoamine oxidase: BVC93_01395, BVC93_08970, BVC93_10605.
* L-Metanephrine => 3-Methoxy-4-hydroxyphenylglycolaldehyde. L-Metanephrine + H2O + Oxygen <=> 3-Methoxy-4-hydroxyphenylglycolaldehyde + Hydrogen peroxide + Methylamine (R04894, EC 1.4.3.4). Catalysed by monoamine oxidase: BVC93_01395, BVC93_08970, BVC93_10605.
* 3-Hydroxyphenylacetate => 3,4-Dihydroxyphenylacetate. 3-Hydroxyphenylacetate + Oxygen + NADH + H+ <=> 3,4-Dihydroxyphenylacetate + NAD+ + H2O (R03299, EC 1.14.14.9). Catalysed by 4-hydroxyphenylacetate 3-monooxygenase: BVC93_00465, BVC93_19055, BVC93_26285.
* 3,4-Dihydroxyphenylethyleneglycol <=> 3,4-Dihydroxymandelaldehyde. 3,4-Dihydroxyphenylethyleneglycol + NAD+ <=> 3,4-Dihydroxymandelaldehyde + NADH + H+ (R04880, EC 1.1.1.1). Catalysed by alcohol dehydrogenase: BVC93_29380; S-(hydroxymethyl)glutathione dehydrogenase / alcohol dehydrogenase: BVC93_08590, BVC93_15120; alcohol dehydrogenase, propanol-preferring: BVC93_06790, BVC93_22225.

Compounds on the reference map, across all species:
Pyruvate; Succinate; L-Tyrosine; Fumarate; Phenol; Acetoacetate; Succinate semialdehyde; 3,4-Dihydroxy-L-phenylalanine; Tyramine; Hydroquinone; Homogentisate; L-Noradrenaline; 2,5-Dihydroxybenzoate; 4-Hydroxyphenylacetate; L-Adrenaline; 4-Coumarate; Dopaquinone; 4-Maleylacetoacetate; 3,5-Diiodo-L-tyrosine; 4-Fumarylacetoacetate; 3,4-Dihydroxyphenylacetate; 3-(4-Hydroxyphenyl)pyruvate; Maleic acid; L-Dopachrome; Thyroxine; Rosmarinate; Maleylpyruvate; N-Methyltyramine; Triiodothyronine; 3-Fumarylpyruvate; 3-Iodo-L-tyrosine; 2-Oxohept-3-enedioate; 4-Chlorophenylacetate; Dopamine; 4-Hydroxyphenylacetaldehyde; (R)-3-(4-Hydroxyphenyl)lactate; 3,4-Dihydroxyphenylacetaldehyde; 3-(3,4-Dihydroxyphenyl)pyruvate; 5-Carboxy-2-oxohept-3-enedioate; 5,6-Dihydroxyindole-2-carboxylate; 5-Carboxymethyl-2-hydroxymuconate; 3-Amino-3-(4-hydroxyphenyl)propanoate; 2-Hydroxy-5-carboxymethylmuconate semialdehyde; 4-(L-Alanin-3-yl)-2-hydroxy-cis,cis-muconate 6-semialdehyde; 5-(L-Alanin-3-yl)-2-hydroxy-cis,cis-muconate 6-semialdehyde; 4-Hydroxyphenylacetyl-CoA; 2-Hydroxy-3-(4-hydroxyphenyl)propenoate; 3,4-Dihydroxyphenylethyleneglycol; 3,4-Dihydroxymandelaldehyde; 5,6-Dihydroxyindole; Indole-5,6-quinone; 3,4-Dihydroxymandelate; 3-Methoxy-4-hydroxyphenylacetaldehyde; Homovanillate; 3-Methoxy-4-hydroxyphenylglycolaldehyde; 3-Methoxy-4-hydroxymandelate; Gentisate aldehyde; 3-Methoxytyramine; L-Metanephrine; L-Normetanephrine; 3-Hydroxyphenylacetate; 3-Methoxy-4-hydroxyphenylethyleneglycol; 4-Hydroxyphenylacetylglutamic acid; p-Hydroxyphenylacetylglycine; 2-Hydroxyhepta-2,4-dienedioate; 2-Carboxy-2,3-dihydro-5,6-dihydroxyindole; 4-Hydroxyphenylethanol; Salidroside; Stizolobate; Stizolobinate; Hordenine; 2,4-Dihydroxyhept-2-enedioate; 3,4-Dihydroxyphenylpropanoate; Cysteinyldopa; Phaeomelanin; Eumelanin; 5,6-Indolequinone-2-carboxylic acid; (R)-3-(3,4-Dihydroxyphenyl)lactate; Atromentin

Related pathways:
* Citrate cycle (TCA cycle); Phenylalanine metabolism; Phenylalanine, tyrosine and tryptophan biosynthesis; Pyruvate metabolism; Dioxin degradation; Butanoate metabolism
